One subsystem of v4.1.2 (Halion1/dFBA-Y.lipo), a genome-scale metabolic model of Yarrowia lipolytica: 33 reactions and 31 genes.

1. citrate to cis-aconitate(3-), cytoplasmic, EC 4.2.1.3
   citrate <=> cis-aconitate + H2O  (cytoplasm)
   Genes: YALI0D09361g or YALI0E14949g
   Evidence: PMID 15975908

2. cis-aconitate(3-) to isocitrate, EC 4.2.1.3
   cis-aconitate + H2O <=> isocitrate  (cytoplasm)
   Genes: YALI0D09361g or YALI0E14949g
   Evidence: PMID 15975908

3. isocitrate dehydrogenase (NADP), EC 1.1.1.42
   isocitrate + NADP(+) => 2-oxoglutarate + CO2 + NADPH  (cytoplasm)
   Genes: YALI0F04095g
   Evidence: PMID 9175438
   Note: Reaction included due to orthology and bidirectional BLAST with S. cerevisiae gene, added by getModelFromHomology

4. fumarase, cytoplasmic, EC 4.2.1.2
   fumarate + H2O <=> (S)-malate  (cytoplasm)
   Genes: YALI0C06776g
   Evidence: PMID 11585823, 20231875
   Note: Reaction included due to orthology and bidirectional BLAST with S. cerevisiae gene, added by getModelFromHomology

5. malate dehydrogenase, cytoplasmic, EC 1.1.1.37
   (S)-malate + NAD <=> H+ + NADH + oxaloacetate  (cytoplasm)
   Genes: YALI0E14190g
   Evidence: PMID 11914276
   Note: Reaction included due to bidirectional BLAST with S. cerevisiae gene, added by getModelFromHomology

6. phosphoenolpyruvate carboxykinase, EC 4.1.1.49
   ATP + oxaloacetate => ADP + CO2 + phosphoenolpyruvate  (cytoplasm)
   Genes: YALI0C16995g
   Note: Reaction included due to orthology and bidirectional BLAST with S. cerevisiae gene, added by getModelFromHomology

7. glycine cleavage system, EC 1.4.4.2, 1.8.1.4, 2.1.2.10
   L-glycine + NAD + THF => 5,10-methylenetetrahydrofolate + ammonium + CO2 + NADH  (mitochondrion)
   Genes: YALI0E00242g and YALI0F02849g and YALI0D20768g and YALI0A09856g
   Note: Reaction included due to orthology and bidirectional BLAST with S. cerevisiae gene, added by getModelFromHomology, manual curated grRules

8. isocitrate dehydrogenase (NADP+), peroxisomal, EC 1.1.1.42
   isocitrate + NADP(+) => 2-oxoglutarate + CO2 + NADPH  (peroxisome)
   Genes: YALI0F04095g
   Evidence: PMID 9175438
   Note: Reaction included due to orthology and bidirectional BLAST with S. cerevisiae gene, added by getModelFromHomology

9. itaconate-CoA ligase (ADP-forming), EC 6.2.1.5
   ATP + CoA + itaconate <=> ADP + itaconyl-CoA + phosphate  (mitochondrion)
   Genes: YALI0D04741g and YALI0E24013g
   Evidence: PMID 9874242
   Note: Reaction included due to orthology and bidirectional BLAST with S. cerevisiae gene, added by getModelFromHomology

10. malate dehydrogenase, peroxisomal, EC 1.1.1.37
   (S)-malate + NAD <=> H+ + NADH + oxaloacetate  (peroxisome)
   Genes: YALI0D16753g or YALI0E14190g
   Evidence: PMID 9175438
   Note: Reaction included due to bidirectional BLAST with S. cerevisiae gene, added by getModelFromHomology

11. citrate synthase, peroxisomal, EC 2.3.3.16
   acetyl-CoA + H2O + oxaloacetate => CoA + H+ + citrate  (peroxisome)
   Genes: YALI0E00638g or YALI0E02684g
   Evidence: PMID 10587442
   Note: Reaction included due to bidirectional BLAST with S. cerevisiae gene, added by getModelFromHomology

12. pyruvate carboxylase, EC 6.4.1.1
   ATP + bicarbonate + pyruvate => ADP + H+ + oxaloacetate + phosphate  (cytoplasm)
   Genes: YALI0C24101g or YALI0E07271g
   Note: Reaction included due to bidirectional BLAST with S. cerevisiae gene, added by getModelFromHomology

13. pyruvate dehydrogenase, EC 1.2.4.1, 1.8.1.4, 2.3.1.12
   CoA + NAD + pyruvate => acetyl-CoA + CO2 + NADH  (mitochondrion)
   Genes: YALI0E27005g and YALI0F20702g and YALI0D20768g and YALI0B09845g and YALI0D23683g
   Evidence: PMID 8433986
   Note: Reaction included due to orthology and bidirectional BLAST with S. cerevisiae gene, added by getModelFromHomology, manual curated grRules

14. citrate synthase, EC 2.3.3.1
   acetyl-CoA + H2O + oxaloacetate => citrate + CoA + H+  (mitochondrion)
   Genes: YALI0E00638g or YALI0E02684g
   Evidence: PMID 9140965
   Note: Reaction included due to orthology and bidirectional BLAST with S. cerevisiae gene, added by getModelFromHomology

15. citrate to cis-aconitate(3-), EC 4.2.1.3
   citrate <=> cis-aconitate + H2O  (mitochondrion)
   Genes: YALI0D09361g or YALI0E14949g
   Evidence: PMID 21623372

16. cis-aconitate(3-) to isocitrate, EC 4.2.1.3
   cis-aconitate + H2O <=> isocitrate  (mitochondrion)
   Genes: YALI0D09361g or YALI0E14949g
   Evidence: PMID 21623372

17. isocitrate dehydrogenase (NAD+), EC 1.1.1.41
   isocitrate + NAD => 2-oxoglutarate + CO2 + NADH  (mitochondrion)
   Genes: YALI0D06303g or (YALI0E05137g and YALI0D06303g) or YALI0E05137g
   Evidence: PMID 1644826

18. oxoglutarate dehydrogenase (lipoamide), EC 1.2.4.2, 1.8.1.4, 2.3.1.61
   2-oxoglutarate + H+ + lipoamide => CO2 + S(8)-succinyldihydrolipoamide  (mitochondrion)
   Genes: YALI0E16929g and YALI0D20768g and YALI0E33517g
   Evidence: PMID 10224250
   Note: Reaction included due to bidirectional BLAST with S. cerevisiae gene, added by getModelFromHomology

19. oxoglutarate dehydrogenase (dihydrolipoamide S-succinyltransferase), EC 1.2.4.2, 1.8.1.4, 2.3.1.61
   CoA + S(8)-succinyldihydrolipoamide => dihydrolipoamide + succinyl-CoA  (mitochondrion)
   Genes: YALI0E16929g and YALI0D20768g and YALI0E33517g
   Evidence: PMID 2178788
   Note: Reaction included due to bidirectional BLAST with S. cerevisiae gene, added by getModelFromHomology

20. glycine-cleavage complex (lipoamide), EC 1.2.4.2, 1.4.4.2, 1.8.1.4, 2.1.2.10, 2.3.1.61
   dihydrolipoamide + NAD => H+ + lipoamide + NADH  (mitochondrion)
   Genes: YALI0E00242g and YALI0F02849g and YALI0D20768g and YALI0A09856g
   Note: Reaction included due to orthology and bidirectional BLAST with S. cerevisiae gene, added by getModelFromHomology, manual curated grRules

21. glycine-cleavage complex (lipoamide), EC 1.4.4.2, 1.8.1.4, 2.1.2.10
   H+ + L-glycine + lipoamide => CO2 + S(8)-aminomethyldihydrolipoamide  (mitochondrion)
   Genes: YALI0E00242g and YALI0F02849g and YALI0D20768g and YALI0A09856g
   Note: Reaction included due to orthology and bidirectional BLAST with S. cerevisiae gene, added by getModelFromHomology, manual curated grRules

22. glycine-cleavage system (lipoamide), EC 1.4.4.2, 1.8.1.4, 2.1.2.10
   S(8)-aminomethyldihydrolipoamide + THF => 5,10-methylenetetrahydrofolate + ammonium + dihydrolipoamide  (mitochondrion)
   Genes: YALI0E00242g and YALI0F02849g and YALI0D20768g and YALI0A09856g
   Note: Reaction included due to orthology and bidirectional BLAST with S. cerevisiae gene, added by getModelFromHomology, manual curated grRules

23. succinate-CoA ligase (ADP-forming), EC 6.2.1.5
   ADP + phosphate + succinyl-CoA => ATP + CoA + succinate  (mitochondrion)
   Genes: YALI0D04741g and YALI0E24013g
   Evidence: PMID 9874242
   Note: Reaction included due to orthology and bidirectional BLAST with S. cerevisiae gene, added by getModelFromHomology

24. succinate dehydrogenase (ubiquinone-6), EC 1.3.5.1
   succinate + ubiquinone-6 <=> fumarate + ubiquinol-6  (mitochondrion)
   Genes: YALI0A14784g and YALI0D11374g and YALI0E29667g and YALI0D23397g
   Evidence: PMID 9929002
   Note: Reaction included due to orthology and bidirectional BLAST with S. cerevisiae gene, added by getModelFromHomology, manual curated grRules

25. fumarase, EC 4.2.1.2
   fumarate + H2O <=> (S)-malate  (mitochondrion)
   Genes: YALI0C06776g
   Evidence: PMID 9627400
   Note: Reaction included due to orthology and bidirectional BLAST with S. cerevisiae gene, added by getModelFromHomology

26. malate dehydrogenase, EC 1.1.1.37
   (S)-malate + NAD <=> H+ + NADH + oxaloacetate  (mitochondrion)
   Genes: YALI0D16753g or YALI0E14190g
   Evidence: PMID 9175438

27. 2-methylcitrate synthase, EC 2.3.3.1
   H2O + oxaloacetate + propionyl-CoA => 2-methylcitrate + CoA + H+  (mitochondrion)
   Genes: YALI0E00638g or YALI0E02684g
   Evidence: PMID 16332871

28. isocitrate dehydrogenase, EC 1.1.1.42
   isocitrate + NADP(+) => 2-oxoglutarate + CO2 + NADPH  (mitochondrion)
   Genes: YALI0F04095g
   Evidence: PMID 1989987, 8099357
   Note: Reaction included due to bidirectional BLAST with S. cerevisiae gene, added by getModelFromHomology

29. tetrahydrofolate aminomethyltransferase, EC 1.4.4.2, 1.8.1.4, 2.1.2.10
   5,10-methenyl-THF + H2O => 5-formyltetrahydrofolic acid + H+  (mitochondrion)
   Genes: YALI0E00242g and YALI0F02849g and YALI0D20768g and YALI0A09856g
   Note: Reaction included due to orthology and bidirectional BLAST with S. cerevisiae gene, added by getModelFromHomology, manual curated grRules

30. ATP-citrate lyase, EC 2.3.3.8
   ATP + citrate + CoA => acetyl-CoA + ADP + oxaloacetate + phosphate  (cytoplasm)
   Genes: YALI0E34793g and YALI0D24431g
   Note: Reaction curated by previous model reconstruction (iNL895, iYL619_PCP, etc.)

31. glycine-cleavage complex (lipoylprotein), EC 1.4.4.2, 1.8.1.4, 2.1.2.10
   H+ + L-glycine + lipoylprotein => CO2 + S(8)-aminomethyldihydrolipoylprotein  (mitochondrion)
   Genes: YALI0E00242g and YALI0F02849g and YALI0D20768g and YALI0A09856g
   Note: Reaction included due to orthology and bidirectional BLAST with S. cerevisiae gene, added by getModelFromHomology, manual curated grRules

32. glycine-cleavage complex (lipoylprotein), EC 1.4.4.2, 1.8.1.4, 2.1.2.10
   S(8)-aminomethyldihydrolipoylprotein + THF => 5,10-methylenetetrahydrofolate + ammonium + dihydrolipoylprotein  (mitochondrion)
   Genes: YALI0E00242g and YALI0F02849g and YALI0D20768g and YALI0A09856g
   Note: Reaction included due to orthology and bidirectional BLAST with S. cerevisiae gene, added by getModelFromHomology, manual curated grRules

33. glycine-cleavage complex (lipoylprotein), EC 1.4.4.2, 1.8.1.4, 2.1.2.10
   dihydrolipoylprotein + NAD => H+ + lipoylprotein + NADH  (mitochondrion)
   Genes: YALI0E00242g and YALI0F02849g and YALI0D20768g and YALI0A09856g
   Note: Reaction included due to orthology and bidirectional BLAST with S. cerevisiae gene, added by getModelFromHomology, manual curated grRules

Subsystem: Citrate cycle (TCA cycle)